One subsystem of RA9 (SystemsBioinformatics/pub-data), a genome-scale metabolic model of Pseudomonas putida KT2440: 3 reactions and 4 genes.

- ATP + D-Glucose -> ADP + D-glucose-6-phosphate + H+ in the system. alpha-D-glucopyranose 6-kinase;ATP:D-glucose 6-phosphotransferase;glucokinase;hexokinase (EC 2.7.1.1, 2.7.1.2), encoded by PP_1011.
- D-glucose-6-phosphate <-> beta-D-fructofuranose 6-phosphate in the system. phosphoglucose isomerase;glucose-6-phosphate isomerase;Glucose-6-phosphate isomerase;glucose 6-phosphate isomerase;phosphohexose isomerase (EC 5.3.1.9), encoded by PP_1808 or PP_4701.
- 1,3-propanediol + NADP+ <-> 3-hydroxypropionaldehyde + NADPH + H+ in the system. 1,3-propanediol dehydrogenase, encoded by PP_2492.

Genes: PP_1808, PP_4701, PP_1011, PP_2492

Subsystem: 1,3-propanediol biosynthesis (engineered)